A KEGG organism pathway
Organism: Parvicella tangerina (Prokaryotes > Bacteria > Bacteroidota > Parvicella)
Projected from a reference pathway through KEGG orthologs, so not all of it need apply to this organism.
Only part of this genome's gene assignments is listed here.

## Reaction sequence 1
(1) UDP-N-acetyl-alpha-D-glucosamine => UDP-N-acetyl-2-amino-2-deoxy-D-glucuronate. UDP-N-acetyl-alpha-D-glucosamine + 2 NAD+ + H2O <=> UDP-N-acetyl-2-amino-2-deoxy-D-glucuronate + 2 NADH + 2 H+ (R00421, EC 1.1.1.136). Catalysed by UDP-N-acetyl-D-glucosamine/UDP-N-acetyl-D-galactosamine dehydrogenase: wbpA (CRYO30217_03201).
(2) UDP-N-acetyl-2-amino-2-deoxy-D-glucuronate => UDP-2-acetamido-2-deoxy-alpha-D-ribo-hex-3-uluronate. UDP-N-acetyl-2-amino-2-deoxy-D-glucuronate + NAD+ <=> UDP-2-acetamido-2-deoxy-alpha-D-ribo-hex-3-uluronate + NADH + H+ (R10140, EC 1.1.1.335). Catalysed by UDP-N-acetyl-2-amino-2-deoxyglucuronate dehydrogenase: iolG_2 (CRYO30217_03202).
(3) UDP-2-acetamido-2-deoxy-alpha-D-ribo-hex-3-uluronate => UDP-2-acetamido-3-amino-2,3-dideoxy-alpha-D-glucuronate. UDP-2-acetamido-2-deoxy-alpha-D-ribo-hex-3-uluronate + L-Glutamate <=> UDP-2-acetamido-3-amino-2,3-dideoxy-alpha-D-glucuronate + 2-Oxoglutarate (R10141, EC 2.6.1.98). Catalysed by UDP-2-acetamido-2-deoxy-ribo-hexuluronate aminotransferase: wbpE (CRYO30217_03206).
(4) UDP-2-acetamido-3-amino-2,3-dideoxy-alpha-D-glucuronate => UDP-2,3-diacetamido-2,3-dideoxy-alpha-D-glucuronate. Acetyl-CoA + UDP-2-acetamido-3-amino-2,3-dideoxy-alpha-D-glucuronate <=> CoA + UDP-2,3-diacetamido-2,3-dideoxy-alpha-D-glucuronate (R10100, EC 2.3.1.201). Catalysed by UDP-2-acetamido-3-amino-2,3-dideoxy-glucuronate N-acetyltransferase: wbpD (CRYO30217_03203).
(5) UDP-2,3-diacetamido-2,3-dideoxy-alpha-D-glucuronate <=> UDP-2,3-diacetamido-2,3-dideoxy-alpha-D-mannuronate (R09600, EC 5.1.3.23). Catalysed by UDP-GlcNAc3NAcA epimerase: wbpI_2 (CRYO30217_01158).

## Reaction sequence 2
(1) D-Glucose 1-phosphate => dTDP-glucose. dTTP + D-Glucose 1-phosphate <=> Diphosphate + dTDP-glucose (R02328, EC 2.7.7.24). Catalysed by glucose-1-phosphate thymidylyltransferase: glmU (CRYO30217_00101), rfbA (CRYO30217_02763).
(2) dTDP-glucose => dTDP-4-oxo-6-deoxy-D-glucose. dTDP-glucose <=> dTDP-4-oxo-6-deoxy-D-glucose + H2O (R06513, EC 4.2.1.46). Catalysed by dTDP-glucose 4,6-dehydratase: rfbB (CRYO30217_03200), CRYO30217_03204.
(3) dTDP-4-oxo-6-deoxy-D-glucose <=> dTDP-4-dehydro-beta-L-rhamnose (R06514, EC 5.1.3.13). Catalysed by dTDP-4-dehydrorhamnose 3,5-epimerase: rfbC (CRYO30217_00594).
(4) dTDP-4-dehydro-beta-L-rhamnose => dTDP-L-rhamnose. dTDP-L-rhamnose + NADP+ <=> dTDP-4-dehydro-beta-L-rhamnose + NADPH + H+ (R02777, EC 1.1.1.133). Catalysed by dTDP-4-dehydrorhamnose reductase: rmlD (CRYO30217_00584).

## Reaction sequence 3
(1) UDP-N-acetyl-alpha-D-glucosamine => UDP-N-acetyl-2-amino-2-deoxy-D-glucuronate. Reaction R00421 (wbpA), as in step 1 of reaction sequence 1.
(2) UDP-N-acetyl-2-amino-2-deoxy-D-glucuronate <=> UDP-N-acetyl-D-galactosaminuronic acid (R08706, EC 5.1.3.45). Catalysed by UDP-N-acetylglucosamine/UDP-N-acetyl-alpha-D-glucosaminouronate 4-epimerase: wbgU_2 (CRYO30217_02713).
(3) From the substrate of step 1: UDP-N-acetyl-alpha-D-glucosamine <=> UDP-N-acetyl-D-galactosamine (R00418, EC 5.1.3.7). Catalysed by UDP-N-acetylglucosamine/UDP-N-acetyl-alpha-D-glucosaminouronate 4-epimerase: wbgU_2.
(4) UDP-N-acetyl-D-galactosamine => UDP-N-acetyl-D-galactosaminuronic acid. UDP-N-acetyl-D-galactosamine + 2 NAD+ + H2O <=> UDP-N-acetyl-D-galactosaminuronic acid + 2 NADH + 2 H+ (R06894, EC 1.1.1.-). Catalysed by UDP-N-acetyl-D-glucosamine/UDP-N-acetyl-D-galactosamine dehydrogenase: wbpA.

## Reaction sequence 4
(1) D-Mannose 6-phosphate => 3-Deoxy-D-glycero-D-galacto-non-2-ulopyranosonate 9-phosphate. Phosphoenolpyruvate + D-Mannose 6-phosphate + H2O <=> 3-Deoxy-D-glycero-D-galacto-non-2-ulopyranosonate 9-phosphate + Orthophosphate (R11439, EC 2.5.1.132). Catalysed by 3-deoxy-D-glycero-D-galacto-nononate 9-phosphate synthase: neuB (CRYO30217_01041).
(2) 3-Deoxy-D-glycero-D-galacto-non-2-ulopyranosonate 9-phosphate => 3-Deoxy-D-glycero-D-galacto-non-2-ulopyranosonate. 3-Deoxy-D-glycero-D-galacto-non-2-ulopyranosonate 9-phosphate + H2O <=> 3-Deoxy-D-glycero-D-galacto-non-2-ulopyranosonate + Orthophosphate (R11440, EC 3.1.3.103). Catalysed by 3-deoxy-D-glycero-D-galacto-nononate 9-phosphatase: CRYO30217_01042.
(3) 3-Deoxy-D-glycero-D-galacto-non-2-ulopyranosonate => CMP-3-deoxy-D-glycero-D-galacto-non-2-ulopyranosonate. CTP + 3-Deoxy-D-glycero-D-galacto-non-2-ulopyranosonate <=> Diphosphate + CMP-3-deoxy-D-glycero-D-galacto-non-2-ulopyranosonate (R11441, EC 2.7.7.92). Catalysed by 3-deoxy-D-glycero-D-galacto-nononate cytidylyltransferase: kdsB_1 (CRYO30217_01040).

## Reaction sequence 5
(1) GDP-mannose => GDP-4-dehydro-6-deoxy-D-mannose. GDP-mannose <=> GDP-4-dehydro-6-deoxy-D-mannose + H2O (R00888, EC 4.2.1.47). Catalysed by GDPmannose 4,6-dehydratase: gmd (CRYO30217_02767).
(2) GDP-4-dehydro-6-deoxy-D-mannose => GDP-L-fucose. GDP-L-fucose + NADP+ <=> GDP-4-dehydro-6-deoxy-D-mannose + NADPH + H+ (R05692, EC 1.1.1.271). Catalysed by GDP-L-fucose synthase: fcl (CRYO30217_02768).

## Reaction sequence 6 (genes listed for only part of it)
(1) D-Fructose 6-phosphate <=> D-Mannose 6-phosphate. Reaction R00772.
(2) D-Mannose 6-phosphate <=> D-Mannose 1-phosphate (R01818, EC 5.4.2.8). Catalysed by phosphomannomutase: algC (CRYO30217_02039).
(3) D-Mannose 1-phosphate => GDP-mannose. GTP + D-Mannose 1-phosphate <=> Diphosphate + GDP-mannose (R00885, EC 2.7.7.13). Catalysed by mannose-1-phosphate guanylyltransferase: algA (CRYO30217_02411).

## Reaction sequence 7 (genes listed for only part of it)
(1) D-Fructose 6-phosphate => D-Glucosamine 6-phosphate. L-Glutamine + D-Fructose 6-phosphate <=> L-Glutamate + D-Glucosamine 6-phosphate (R00768, EC 2.6.1.16). Catalysed by glutamine---fructose-6-phosphate transaminase (isomerizing): glmS (CRYO30217_03386).
(2) D-Glucosamine 6-phosphate => alpha-D-Glucosamine 1-phosphate. Reaction R02060.
(3) alpha-D-Glucosamine 1-phosphate => N-Acetyl-alpha-D-glucosamine 1-phosphate. Reaction R05332.
(4) N-Acetyl-alpha-D-glucosamine 1-phosphate => UDP-N-acetyl-alpha-D-glucosamine. Reaction R00416.
(5) UDP-N-acetyl-alpha-D-glucosamine => UDP-N-acetyl-3-(1-carboxyvinyl)-D-glucosamine. Phosphoenolpyruvate + UDP-N-acetyl-alpha-D-glucosamine <=> UDP-N-acetyl-3-(1-carboxyvinyl)-D-glucosamine + Orthophosphate (R00660, EC 2.5.1.7). Catalysed by UDP-N-acetylglucosamine 1-carboxyvinyltransferase: murA (CRYO30217_03368).
(6) UDP-N-acetyl-3-(1-carboxyvinyl)-D-glucosamine => UDP-N-acetylmuramate. UDP-N-acetylmuramate + NAD+ <=> UDP-N-acetyl-3-(1-carboxyvinyl)-D-glucosamine + NADH + H+ (R03191, EC 1.3.1.98). Catalysed by UDP-N-acetylmuramate dehydrogenase: murB (CRYO30217_01405). Alternatively: UDP-N-acetylmuramate + NADP+ <=> UDP-N-acetyl-3-(1-carboxyvinyl)-D-glucosamine + NADPH + H+ (R03192, EC 1.3.1.98). Catalysed by UDP-N-acetylmuramate dehydrogenase: murB.

## Reaction sequence 8 (genes listed for only part of it)
(1) D-Ribulose 5-phosphate => D-Arabinose 5-phosphate. Reaction R01530.
(2) D-Arabinose 5-phosphate => 3-Deoxy-D-manno-octulosonate 8-phosphate. 3-Deoxy-D-manno-octulosonate 8-phosphate + Orthophosphate <=> Phosphoenolpyruvate + D-Arabinose 5-phosphate + H2O (R03254, EC 2.5.1.55). Catalysed by 2-dehydro-3-deoxyphosphooctonate aldolase (KDO 8-P synthase): kdsA_1 (CRYO30217_02550).
(3) 3-Deoxy-D-manno-octulosonate 8-phosphate => 3-Deoxy-D-manno-octulosonate. 3-Deoxy-D-manno-octulosonate 8-phosphate + H2O <=> 3-Deoxy-D-manno-octulosonate + Orthophosphate (R03350, EC 3.1.3.45). Catalysed by 3-deoxy-D-manno-octulosonate 8-phosphate phosphatase (KDO 8-P phosphatase): kdsC (CRYO30217_01431).
(4) 3-Deoxy-D-manno-octulosonate => CMP-3-deoxy-D-manno-octulosonate. CTP + 3-Deoxy-D-manno-octulosonate <=> Diphosphate + CMP-3-deoxy-D-manno-octulosonate (R03351, EC 2.7.7.38). Catalysed by 3-deoxy-manno-octulosonate cytidylyltransferase (CMP-KDO synthetase): kdsB_2 (CRYO30217_01529).

## Further reactions
- 1,6-Anhydro-N-acetyl-beta-muramate => N-Acetylmuramic acid 6-phosphate. ATP + 1,6-Anhydro-N-acetyl-beta-muramate + H2O <=> ADP + N-Acetylmuramic acid 6-phosphate (R12755, EC 2.7.1.170). Catalysed by anhydro-N-acetylmuramic acid kinase: anmK (CRYO30217_01754).
- UDP-glucose => UDP-glucuronate. UDP-glucose + H2O + 2 NAD+ <=> UDP-glucuronate + 2 NADH + 2 H+ (R00286, EC 1.1.1.22). Catalysed by UDPglucose 6-dehydrogenase: tuaD (CRYO30217_03205).
- UDP-N-acetyl-alpha-D-glucosamine <=> UDP-N-acetyl-D-mannosamine (R00420, EC 5.1.3.14). Catalysed by UDP-N-acetylglucosamine 2-epimerase (non-hydrolysing): wbpI_1 (CRYO30217_01053).
- UDP-glucose <=> UDP-alpha-D-galactose (R00291, EC 5.1.3.2). Catalysed by UDP-glucose 4-epimerase: galE (CRYO30217_00085).

Name of this pathway: Biosynthesis of nucleotide sugars - Parvicella tangerina
KEGG pathway ptan01250
Class: Pathway map

## Modules complete in this genome
- dTDP-L-Rha biosynthesis, Glc-1P => dTDP-L-Rha (M00793)
- CMP-KDN biosynthesis, Man-6P => CMP-KDN (M00954)
- GDP-L-Fuc biosynthesis, GDP-Man => GDP-L-Fuc (M01016)
- UDP-GalNAcA biosynthesis, UDP-GlcNAc => UDP-GalNAcA (M01036)
- UDP-ManNAc3NAcA biosynthesis, UDP-GlcNAc => UDP-ManNAc3NAcA (M01035)
- GDP-Man biosynthesis, Fru-6P => GDP-Man (M01000)
